One subsystem of AGORA2 Streptococcus mutans 2VS1, a genome-scale metabolic model of Streptococcus mutans 2VS1, version 2.01: 3 reactions and 4 genes.

1. glucosyltransferase III (LPS core synthesis), EC 2.4.1.-
   glucosyl-galactosyl-glucosyl-inner core oligosaccharide lipid A + UDPglucose → glucosyl-glucosyl-galactosyl-glucosyl-inner core oligosaccharide lipid A + H+ + UDP  (cytosol)
   Genes: SMU41_RS09050

2. 3-deoxy-manno-octulosonate cytidylyltransferase, EC 2.7.7.38
   CTP + 3-Deoxy-D-manno-2-octulosonate → CMP-3-deoxy-D-manno-octulosonate + Diphosphate  (cytosol)
   Genes: I6L88_RS00795 or SMU41_RS01230

3. dTDP-4-dehydrorhamnose reductase, reversible, EC 1.1.1.133
   dTDP-4-dehydro-6-deoxy-L-mannose(2-) + H+ + NADPH ⇌ dTDP-L-rhamnose + NADP+  (cytosol)
   Genes: SMU41_RS02905 or SMU41_RS02905

Subsystem: Lipopolysaccharide biosynthesis